Lactobacillus salivarius strain AH43324 (Tjmoutinho/Lactobacillus): Vitamin B6 metabolism
Organism: Ligilactobacillus salivarius
7 reactions and 5 genes.
The model file names no subsystems; reactions are grouped by the subsystem or pathway that their identifiers have in BiGG, VMH, KEGG or MetaCyc, so a group may be only a fragment of its pathway.

- H2O + NAD + D-Erythrose4-phosphate => NADH + 2 H+ + 4-Phosphoerythronate in the cytosol. D-erythrose 4-phosphate:NAD+ oxidoreductase (EC 1.2.1.72), encoded by 1624__SBML_DOTFSBML_DOT__peg_._1112.
- ATP + Pyridoxal <=> ADP + Pyridoxal phosphate + H+ in the cytosol. ATP:pyridoxal 5'-phosphotransferase (EC 2.7.1.35), encoded by 1624__SBML_DOTFSBML_DOT__peg_._1659 or 1624__SBML_DOTFSBML_DOT__peg_._1516.
- H2O + 4-(Phosphonooxy)-threonine => Phosphate + 4-Hydroxy-L-threonine in the cytosol. O-Phospho-4-hydroxy-L-threonine phospho-lyase (adding water) (EC 4.2.3.1), encoded by 1624__SBML_DOTFSBML_DOT__peg_._1519.
- ATP + Pyridoxol <=> ADP + H+ + Pyridoxine phosphate in the cytosol. ATP:pyridoxine 5'-phosphotransferase (EC 2.7.1.-, 2.7.1.35), encoded by 1624__SBML_DOTFSBML_DOT__peg_._1659 or 1624__SBML_DOTFSBML_DOT__peg_._1516.
- ATP + PM <=> ADP + H+ + Pyridoxamine phosphate in the cytosol. ATP:pyridoxal 5'-phosphotransferase (EC 2.7.1.35), encoded by 1624__SBML_DOTFSBML_DOT__peg_._1659 or 1624__SBML_DOTFSBML_DOT__peg_._1516.
- 2-Oxoglutarate + 4-(Phosphonooxy)-threonine <=> L-Glutamate + 2-Oxo-3-hydroxy-4-phosphobutanoate in the cytosol. O-Phospho-4-hydroxy-L-threonine:2-oxoglutarate aminotransferase (EC 2.6.1.52), encoded by 1624__SBML_DOTFSBML_DOT__peg_._1647.
- L-Glutamine + Glyceraldehyde3-phosphate + D-Ribulose5-phosphate => 3 H2O + Phosphate + Pyridoxal phosphate + L-Glutamate + H+ in the cytosol. Pyridoxal 5-phosphate synthase, no gene assigned.